One subsystem of 84521.0 (lanl/friendlyNets), a genome-scale metabolic model of Dolosicoccus paucivorans: 10 reactions and 7 genes.
The model file names no subsystems; reactions are grouped by the subsystem or pathway that their identifiers have in BiGG, VMH, KEGG or MetaCyc, so a group may be only a fragment of its pathway.

- ATP + L-Glutamate -> L-Glutamyl 5-phosphate + ADP in the cytosol. ATP:L-glutamate 5-phosphotransferase (EC 2.7.2.11), encoded by WP_102227770.1.
- NADPH + H+ + L-Glutamyl 5-phosphate -> L-Glutamate5-semialdehyde + NADP + Phosphate in the cytosol. L-glutamate-5-semialdehyde:NADP+ 5-oxidoreductase (phosphorylating) (EC 1.2.1.41), encoded by WP_102227771.1.
- L-Glutamate5-semialdehyde -> H2O + H+ + 1-Pyrroline-5-carboxylate in the cytosol. L-glutamate 5-semialdehyde dehydratase (spontaneous), no gene assigned.
- NADP + L-Proline <-> 1-Pyrroline-5-carboxylate + NADPH + 2 H+ in the cytosol. L-Proline:NADP+ 5-oxidoreductase (EC 1.5.1.2), encoded by WP_102227455.1.
- NAD + L-Proline <-> NADH + 2 H+ + 1-Pyrroline-5-carboxylate in the cytosol. L-Proline:NAD+ 5-oxidoreductase (EC 1.5.1.2), encoded by WP_102227455.1.
- L-Glutamate + L-Glutamate5-semialdehyde -> 2-Oxoglutarate + Ornithine in the cytosol. L-Ornithine:2-oxo-acid aminotransferase (EC 2.6.1.13), no gene assigned.
- Ornithine -> NH3 + L-Proline in the cytosol. L-ornithine ammonia-lyase (cyclizing; L-proline-forming) (EC 4.3.1.12), encoded by WP_092085735.1.
- Creatinine + H2O + H+ <-> NH3 + N-Methylhydantoin in the cytosol. Creatinine iminohydrolase (EC 3.5.4.1, 3.5.4.21), encoded by WP_092083954.1.
- 4-Aminobutanal + H2O + NADP -> GABA + NADPH + 2 H+ in the cytosol. 4-Aminobutyraldehyde:NAD+ oxidoreductase (EC 1.2.1.3), encoded by WP_102227828.1 or WP_102228090.1.
- H2O + NAD + 4-Aminobutanal -> NADH + 2 H+ + GABA in the cytosol. 4-aminobutanal:NAD+ 1-oxidoreductase (EC 1.2.1.-, 1.2.1.19, 1.2.1.3), encoded by WP_102227828.1 or WP_102228090.1.

Subsystem: Arginine and proline metabolism